model_1 (rafaefarrukh/BSc_Thesis): Methylglyoxal Metabolism
Organism: an organism or community that the file does not name
4 reactions and 13 genes.
The model file names no subsystems; reactions are grouped by the subsystem or pathway that their identifiers have in BiGG, VMH, KEGG or MetaCyc, so a group may be only a fragment of its pathway.

reaction | equation | compartment | EC | gene rule | PMID
MGSA: Methylglyoxal synthase | Dihydroxyacetone phosphate → Methylglyoxal + Phosphate | cytosol | 4.2.3.3 | BHNFPM_02691 (can also be spontaneous) | -
ALR2: Aldose reductase (methylglyoxal) | H+ + Methylglyoxal + Nicotinamide adenine dinucleotide phosphate - reduced → Acetol cytosol + Nicotinamide adenine dinucleotide phosphate | cytosol | 1.1.1.- | BHNFPM_00945 or BHNFPM_00949 or BHNFPM_01837 or BHNFPM_02804 | -
LGTHL: Lactoylglutathione lyase | Reduced glutathione + Methylglyoxal → (R)-S-Lactoylglutathione | cytosol | 4.4.1.5 | BHNFPM_02195 or BHNFPM_02330 or BHNFPM_02406 or BHNFPM_03829 | -
GLYOX: Hydroxyacylglutathione hydrolase | H2O + (R)-S-Lactoylglutathione → Reduced glutathione + H+ + D-Lactate | cytosol | 3.1.2.6 | BHNFPM_00397 or BHNFPM_00714 or BHNFPM_01064 or BHNFPM_02330 or BHNFPM_04372 | -